Cationic antimicrobial peptide (CAMP) resistance - Campylobacter jejuni subsp. jejuni 00-2426
KEGG pathway cjej01503
Organism: Campylobacter jejuni subsp. jejuni 00-2426 (Prokaryotes > Bacteria > Campylobacterota > Campylobacter)
Derived from the reference map by orthology, which does not show that the pathway is active here.
Class: Human Diseases > Drug resistance: antimicrobial

Interactions and regulation (reference wiring, genes placed by orthology)
  N564_00350 [acrA] binds N564_00998 [tolC].
  N564_00259 [lpxA] activates KDO2-lipid A.

Genes
  N564_00241: sulfatase [K03760; EC 2.7.8.43]
  N564_01233: N-acetylmuramoyl-L-alanine amidase [K01448; EC 3.5.1.28]
  N564_01191: serine protease [K04771; EC 3.4.21.107]
  N564_00350: hemolysin D [K03585]
  N564_00998: multidrug transporter [K12340]
  N564_00259: UDP-N-acetylglucosamine acyltransferase [K00677; EC 2.3.1.129]
